Glycine, serine, alanine, and threonine metabolism in Vibrio parahaemolyticus RIMD 2210633
Subsystem of EMBL GEMs Vibrio parahaemolyticus RIMD 2210633, a genome-scale metabolic model of Vibrio parahaemolyticus RIMD 2210633. It holds 3 reactions and 4 genes.
The model file names no subsystems; reactions are grouped by the subsystem or pathway that their identifiers have in BiGG, VMH, KEGG or MetaCyc, so a group may be only a fragment of its pathway.

1. Glycine C acetyltransferase  irreversible (GLYATi), EC 2.3.1.37
   L-2-Amino-3-oxobutanoate + Coenzyme A -> Acetyl-CoA + Glycine  (cytosol)
   Genes: NP_801020.1

2. L-allo-Threonine Aldolase (THRA2i), EC 4.1.2.5
   L-Allo-threonine -> Acetaldehyde + Glycine  (cytosol)
   Genes: NP_797094.1 or NP_800306.1 or NP_800521.1

3. Threonine aldolase (THRAi), EC 4.1.2.5
   L-Threonine -> Acetaldehyde + Glycine  (cytosol)
   Genes: NP_797094.1 or NP_800306.1 or NP_800521.1

Genes: NP_801020.1, NP_797094.1, NP_800306.1, NP_800521.1